A KEGG organism pathway
Organism: Halomonas sp. M1 (Prokaryotes > Bacteria > other Gammaproteobacteria > Halomonas)
Derived from the reference map by orthology, which does not show that the pathway is active here.
Only part of this genome's gene assignments is listed here.

[Reactions]
* Phenylacetic acid => Phenylacetyl-CoA. ATP + Phenylacetic acid + CoA <=> AMP + Diphosphate + Phenylacetyl-CoA (R02539, EC 6.2.1.30). Catalysed by phenylacetate-CoA ligase: paaF (P8S55_09550).
* Phenylacetyl-CoA => 2-(1,2-Epoxy-1,2-dihydrophenyl)acetyl-CoA. Phenylacetyl-CoA + Oxygen + NADPH + H+ <=> 2-(1,2-Epoxy-1,2-dihydrophenyl)acetyl-CoA + H2O + NADP+ (R09838, EC 1.14.13.149). Catalysed by ring-1,2-phenylacetyl-CoA epoxidase subunit PaaA: paaA (P8S55_09555); ring-1,2-phenylacetyl-CoA epoxidase subunit PaaB: paaB (P8S55_09560); ring-1,2-phenylacetyl-CoA epoxidase subunit PaaC: paaC (P8S55_09565); ring-1,2-phenylacetyl-CoA epoxidase subunit PaaD: paaJ (P8S55_09570); ring-1,2-phenylacetyl-CoA epoxidase subunit PaaE: paaK (P8S55_09575).
* 2-Oxepin-2(3H)-ylideneacetyl-CoA => 3-Oxo-5,6-dehydrosuberyl-CoA semialdehyde. 2-Oxepin-2(3H)-ylideneacetyl-CoA + H2O <=> 3-Oxo-5,6-dehydrosuberyl-CoA semialdehyde (R09836, EC 3.3.2.12). Catalysed by oxepin-CoA hydrolase / 3-oxo-5,6-dehydrosuberyl-CoA semialdehyde dehydrogenase: paaZ (P8S55_09580).
* 3-Oxo-5,6-dehydrosuberyl-CoA semialdehyde => 3-Oxo-5,6-dehydrosuberyl-CoA. 3-Oxo-5,6-dehydrosuberyl-CoA semialdehyde + NADP+ + H2O <=> 3-Oxo-5,6-dehydrosuberyl-CoA + NADPH + H+ (R09820, EC 1.2.1.91). Catalysed by oxepin-CoA hydrolase / 3-oxo-5,6-dehydrosuberyl-CoA semialdehyde dehydrogenase: paaZ.
* Phenylacetyl-CoA => Phenylacetic acid. Phenylacetyl-CoA + H2O <=> Phenylacetic acid + CoA (R09840, EC 3.1.2.-). Catalysed by acyl-CoA thioesterase: paaI (P8S55_09540).
* L-Phenylalanine => 2-Phenylacetamide. L-Phenylalanine + Oxygen <=> 2-Phenylacetamide + CO2 (R00698, EC 1.11.1.21). Catalysed by catalase-peroxidase: katG (P8S55_09215).

Name of this pathway: Phenylalanine metabolism - Halomonas sp. M1
KEGG pathway hamz00360
Class: Metabolism > Amino acid metabolism
